EMBL GEMs Calothrix sp PCC 6303, a genome-scale metabolic model of Calothrix sp PCC 6303: subsystems with one or two reactions
The model file names no subsystems; reactions are grouped by the subsystem or pathway that their identifiers have in BiGG, VMH, KEGG or MetaCyc, so a group may be only a fragment of its pathway.

PHAs Metabolism
- (R)-3-Hydroxytetradecanoyl-[acyl-carrier protein] + Coenzyme A <=> Acyl carrier protein + (R)-3-hydroxytetradecanoyl-coa in the cytosol. 3 Hydroxyacyl ACPCoA Transacylase, no gene assigned.
- 3-Oxotetradecanoyl-CoA + H+ + Nicotinamide adenine dinucleotide phosphate - reduced <=> Nicotinamide adenine dinucleotide phosphate + (R)-3-hydroxytetradecanoyl-coa in the cytosol. 3R  3 Hydroxyacyl CoANADP oxidoreductase (EC 1.1.1.36), encoded by WP_015199035.1.

Fatty Acid Degradation
- Crotonoyl-CoA + H+ + Nicotinamide adenine dinucleotide - reduced => Butanoyl-CoA + Nicotinamide adenine dinucleotide in the cytosol. Acyl-CoA dehydrogenase (butanoyl-CoA) (EC 1.3.99.2), encoded by WP_015196206.1.

Alternate Carbon, Butanediol Metabolism
- Coenzyme A + Nicotinamide adenine dinucleotide + R Acetoin => Acetaldehyde + Acetyl-CoA + H+ + Nicotinamide adenine dinucleotide - reduced in the cytosol. Acetoin dehydrogenase, no gene assigned.

Nucleotides and nucleic acids
- ATP + Deoxycytidine => ADP + DCMP + H+ in the cytosol. Deoxycytidine kinase (EC 2.7.1.145, 2.7.1.213, 2.7.1.74), no gene assigned.
- 2 H2O + O2 + Urate => Allantoin + CO2 + Hydrogen peroxide in the cytosol. Uricase (EC 1.7.3.3), no gene assigned.

Thiamine metabolism
- 5-amino-1-(5-phospho-D-ribosyl)imidazole + 2 H+ => 4-Amino-5-hydroxymethyl-2-methylpyrimidine + Glycolaldehyde + Phosphate in the cytosol. 4 amino 5 hydroxymethyl 2 methylpyrimidine synthetase, encoded by WP_015196357.1.

IMP Biosynthesis
- 5-amino-1-(5-phospho-D-ribosyl)imidazole + CO2 <=> 5-amino-1-(5-phospho-D-ribosyl)imidazole-4-carboxylate + H+ in the cytosol. Phosphoribosylaminoimidazole carboxylase (EC 4.1.1.21), encoded by WP_015199367.1 and WP_015200953.1.

Glycerolipid metabolism
- D-Glyceraldehyde + H+ + Nicotinamide adenine dinucleotide phosphate - reduced => Glycerol + Nicotinamide adenine dinucleotide phosphate in the cytosol. Alcohol dehydrogenase  glycerol  NADP (EC 1.1.1.72), encoded by WP_015196001.1 or WP_015199136.1.
- D-Glyceraldehyde + H2O + Nicotinamide adenine dinucleotide => (R)-Glycerate + 2 H+ + Nicotinamide adenine dinucleotide - reduced in the cytosol. D-Glyceraldehyde dehydrogenase (EC 1.2.1.3), encoded by WP_015200424.1.

Redox Metabolism
- Formaldehyde + H2O + Nicotinamide adenine dinucleotide => Formate + 2 H+ + Nicotinamide adenine dinucleotide - reduced in the cytosol. Aldehyde dehydrogenase  formaldehyde  NAD (EC 1.2.1.46), encoded by WP_015198017.1.

Tryptophan metabolism
- H2O + Nicotinamide adenine dinucleotide + Indole 3 acetaldehyde => 2 H+ + Nicotinamide adenine dinucleotide - reduced + Indole 3 acetate in the cytosol. Aldehyde dehydrogenase (indole-3-acetaldehyde, NAD) (EC 1.2.1.3), encoded by WP_015200424.1.
- 2-Oxoglutarate + L-Tryptophan <=> L-Glutamate + Indolepyruvate in the cytosol. Tryptophan transaminase (EC 2.6.1.27), encoded by WP_015197650.1.

Sulfur metabolism
- Adenosine 5'-phosphosulfate + Reduced thioredoxin => AMP + 2 H+ + Sulfite + Oxidized thioredoxin in the cytosol. Adenosine 5'-phosphosulfate reductase; (EC 1.8.4.10), encoded by WP_015197524.1.
- 3 H2O + 3 Nicotinamide adenine dinucleotide phosphate + Methanethiol <=> 4 H+ + Methanesulfonate + 3 Nicotinamide adenine dinucleotide phosphate - reduced in the cytosol. Metanesulfonate reductase  NADPH2 (EC 1.8.2.2), no gene assigned.

Urea cycle/amino group metabolism
- L-Arginine + H2O => Ornithine + Urea in the cytosol. Arginase (EC 3.5.3.1), encoded by WP_015200924.1 or WP_041739238.1.

Glycine, serine and threonine metabolism
- Betaine aldehyde + H2O + Nicotinamide adenine dinucleotide => Glycine betaine + 2 H+ + Nicotinamide adenine dinucleotide - reduced in the cytosol. Betaine-aldehyde dehydrogenase (EC 1.2.1.8), encoded by WP_015200750.1.

Alternate Carbon and Nitrogen source, Amines and Polyamines Metabolism
- Betaine aldehyde + H2O + Nicotinamide adenine dinucleotide phosphate => Glycine betaine + 2 H+ + Nicotinamide adenine dinucleotide phosphate - reduced in the cytosol. Betaine-aldehyde dehydrogenase (EC 1.2.1.8), encoded by WP_015200750.1.

Butanoate metabolism
- Nicotinamide adenine dinucleotide + R R 2 3 Butanediol <=> H+ + Nicotinamide adenine dinucleotide - reduced + R Acetoin in the cytosol. R R  butanediol dehydrogenase (EC 1.1.1.4), encoded by WP_015198451.1.
- CO2 + H2O <=> H+ + Bicarbonate in the cytosol. HCO3 equilibration reaction (EC 4.2.1.1), encoded by WP_015196419.1 (can also be spontaneous).

Aromatic Compound degradation
- Nicotinamide adenine dinucleotide + Benzyl alcohol <=> H+ + Nicotinamide adenine dinucleotide - reduced + Benzaldehyde in the cytosol. Benzyl alcohol dehydrogenase (EC 1.1.1.90), no gene assigned.
- H2O + Nicotinamide adenine dinucleotide + Benzaldehyde => 2 H+ + Nicotinamide adenine dinucleotide - reduced + Benzoate in the cytosol. Benzaldehyde dehydrogenase (EC 1.2.1.29), no gene assigned.

Other Amino Acid Metabolism
- Choline + Nicotinamide adenine dinucleotide => Betaine aldehyde + H+ + Nicotinamide adenine dinucleotide - reduced in the cytosol. Choline dehydrogenase (EC 1.1.1.1), encoded by WP_015173929.1.
- L-Alanine + Reduced glutathione => Cys-Gly + 5 L Glutamyl L alanine in the cytosol. G glutamyltransferase (EC 2.3.2.2), encoded by WP_015200728.1.

Nucleotide Metabolism
- ATP + Ammonium + UTP => ADP + CTP + 2 H+ + Phosphate in the cytosol. CTP synthase  NH3 (EC 6.3.4.2), encoded by WP_015199204.1.

cyanophycin metabolism
- 2 H2O + Cyanophycin (multi-Larginyl-poli [L--aspartic acid]) polimer (n+2) => L-Arginine + L-Aspartate + Cyanophycin (multi-Larginyl-poli [L--aspartic acid]) polimer (n) in the cytosol. Cyanophycinase, encoded by WP_015200640.1.
- L-Arginine + L-Aspartate + 2 ATP + Cyanophycin (multi-Larginyl-poli [L--aspartic acid]) polimer (n) => 2 ADP + 2 H+ + 2 Phosphate + Cyanophycin (multi-Larginyl-poli [L--aspartic acid]) polimer (n+2) in the cytosol. Cyanophycin sinthetase, encoded by WP_041740914.1.

Membrane bioenergetics
- 4 H+ [cytosol] + 0.5 O2 [cytosol] + Menaquinol 7 [cytosol] => H2O [cytosol] + 4 H+ [extracellular space] + Menaquinone 7 [cytosol]. Menauinol oxidase  72 protons, no gene assigned.
- H+ + Nicotinamide adenine dinucleotide - reduced + Menaquinone 7 => Nicotinamide adenine dinucleotide + Menaquinol 7 in the cytosol. NADH dehydrogenase  Menaquinone 7  no proton, encoded by WP_015198953.1.

Nucleotides
- CTP + DCMP <=> CDP + DCDP in the cytosol. Adenylate kinase, no gene assigned.
- ATP + H+ + Sulfate => Adenosine 5'-phosphosulfate + Diphosphate in the cytosol. Sulfate adenylyltransferase (EC 2.7.7.4), encoded by WP_041740830.1.

Folate biosynthesis
- Dihydroneopterin => Glycolaldehyde + 2 Amino 4 hydroxy 6 hydroxymethyl 7 8 dihydropteridine in the cytosol. Dihydroneopterin aldolase, encoded by WP_015196492.1.

Amino acids and related molecules
- 2,3-diketo-5-methylthio-1-phosphopentane <=> H+ + 2 hydroxy 3 keto 5 methylthiopentenyl 1 phosphate in the cytosol. 2 3 diketo 5 methylthiopentyl 1 phosphate enolase (EC 3.1.3.77, 5.3.2.5), encoded by WP_015197096.1.
- H2O + 2 hydroxy 3 keto 5 methylthiopentenyl 1 phosphate => H+ + Phosphate + 1 2 dihydroxy 3 keto 5 methylthiopentene in the cytosol. 2 hydroxy 3 keto 5 methylthiopentenyl 1 phosphate phophatase, encoded by WP_015200541.1.

Polyprenyl Metabolism
- Farnesyl diphosphate + 7 Isopentenyl diphosphate => 7 Diphosphate + All trans Decaprenyl diphosphate in the cytosol. Decaprenyl synthase (EC 2.5.1.91), encoded by WP_015200801.1.
- Isopentenyl diphosphate + All trans Decaprenyl diphosphate => Diphosphate + Undecaprenyl diphosphate in the cytosol. Undecaprenyl-diphosphate synthase, encoded by WP_015200801.1.

Cellulose Metabolism
- 124 H2O + Celluose (n=500 repeating units, beta-1,4 glc) => 125 Cellulose (n=4 repeating units) in the extracellular space. Endoglucanase (beta-1,4 glc) (extracellular), encoded by WP_015196255.1.

Fatty acid activation
- ATP + Coenzyme A + Hexadecanoate (n-C16:0) => AMP + Palmitoyl-CoA (n-C16:0CoA) + Diphosphate in the cytosol. Fatty acid  CoA ligase  hexadecanoate (EC 6.2.1.3), encoded by WP_015200141.1.

Carbohydrates and related molecules
- H2O + Formamide => Formate + Ammonium in the cytosol. FORAMD (EC 3.5.1.49), encoded by WP_015196916.1.
- ATP + 2-Inosose => ADP + Dihydroxyacetone phosphate + 2 H+ + Malonate semialdehyde in the cytosol. Inositol catabolic reactions  lumped, no gene assigned.

Membrane Metabolism
- 5 L Glutamyl L alanine => L-Alanine + 5-Oxoproline in the cytosol. GGLUCT2, no gene assigned.

Glyoxylate Metabolism
- 2 Glyoxylate + H+ => 2-Hydroxy-3-oxopropanoate + CO2 in the cytosol. Glyoxalate carboligase (EC 4.1.1.47), encoded by WP_015196808.1 and WP_015198847.1 and WP_015199352.1.
- ATP + (R)-Glycerate => 3-Phospho-D-glycerate + ADP + H+ in the cytosol. Glycerate kinase (EC 2.7.1.31), encoded by WP_015197318.1 or WP_015197728.1.

Glutathione metabolism
- 2 Reduced glutathione + Hydrogen peroxide => Oxidized glutathione + 2 H2O in the cytosol. Glutathione peridoxase (EC 1.11.1.9), encoded by WP_015196454.1.
- ATP + 2 H2O + 5-Oxoproline => ADP + L-Glutamate + H+ + Phosphate in the cytosol. 5-Oxoproline amidohydrolase (ATP-hydrolysing) (ir) (EC 3.5.2.9), encoded by WP_015196586.1 or WP_015196587.1.

Tyrosine metabolism
- 2-Hydroxyhepta-2-4-dienedioate <=> 2-Oxohept-3-ene-1,7-dioate in the cytosol. 2-hydroxyhepta-2,4-diene-1,7-dioate isomerase, encoded by WP_015198792.1.
- H2O + 2-Oxohept-3-ene-1,7-dioate => 2,4-Dihydroxyhept-2-enedioate in the cytosol. 2-oxo-hept-3-ene-1,7-dioate hydratase (EC 4.2.1.-), no gene assigned.

Glycine, serine, alanine, and threonine metabolism
- L-Homoserine + Nicotinamide adenine dinucleotide <=> L-Aspartate 4-semialdehyde + H+ + Nicotinamide adenine dinucleotide - reduced in the cytosol. HSDx (EC 1.1.1.3), encoded by WP_041739766.1.
- L-Allo-threonine => Acetaldehyde + Glycine in the cytosol. L-allo-Threonine Aldolase (EC 4.1.2.5), no gene assigned.

Central Metabolism
- Myo-Inositol + Nicotinamide adenine dinucleotide => H+ + Nicotinamide adenine dinucleotide - reduced + 2-Inosose in the cytosol. Inositol 2-dehydrogenase (EC 1.1.1.18), encoded by WP_015200212.1.
- CO2 + H2O + D-Ribulose 1,5-bisphosphate => 2 3-Phospho-D-glycerate + 2 H+ in the cytosol. Ribulose-bisphosphate carboxylase (EC 4.1.1.39), encoded by WP_015198619.1 and WP_015198621.1.

Lipids
- Acetyl-CoA + 17 H+ + 6 Malonyl-CoA + 12 Nicotinamide adenine dinucleotide phosphate - reduced => 6 CO2 + 7 Coenzyme A + 5 H2O + 12 Nicotinamide adenine dinucleotide phosphate + Tetradecanoate (n-C14:0) in the cytosol. B-ketoacyl synthetase (n-C14:0) (EC 2.3.1.41), encoded by WP_015198934.1 and WP_015200503.1.

Fatty acid elongation
- Acetyl-CoA + 20 H+ + 7 Malonyl-CoA + 14 Nicotinamide adenine dinucleotide phosphate - reduced => 7 CO2 + 8 Coenzyme A + 6 H2O + Hexadecanoate (n-C16:0) + 14 Nicotinamide adenine dinucleotide phosphate in the cytosol. B-ketoacyl synthetase (palmitate, n-C16:0) (EC 2.3.1.85), encoded by WP_015198934.1 and WP_015200503.1.

Starch and sucrose metabolism
- H2O + Maltose => 2 D-Glucose in the cytosol. Alpha glucosidase (EC 3.2.1.20), encoded by WP_015200629.1.

Photosynthesis
- H+ + Nicotinamide adenine dinucleotide phosphate - reduced + 0.5 O2 => H2O + Nicotinamide adenine dinucleotide phosphate in the cytosol. Mehler reaction (EC 1.6.3.2), encoded by WP_015197335.1 or WP_015197336.1.
- Succinate [cytosol] + Plastoquinone [periplasm] => Fumarate [cytosol] + Plastoquinol [periplasm]. Succinate dehydrogenase (periplasm), encoded by WP_015200010.1 and WP_015200362.1.

Inositol phosphate metabolism
- D-Glucose 6-phosphate => 1D-myo-Inositol 1-phosphate in the cytosol. Myo Inositol 1 phosphate synthase (EC 5.5.1.4), encoded by WP_015199352.1 or WP_041739377.1.

NAD Metabolism
- ATP + Deamino-NAD+ + L-Glutamine + H2O => AMP + L-Glutamate + H+ + Nicotinamide adenine dinucleotide + Diphosphate in the cytosol. Nicotinate-mononucleotide adenylyltransferase (EC 6.3.5.1), encoded by WP_015197015.1.

Nicotinate and nicotinamide metabolism
- H+ + Nicotinate + 5-Phospho-alpha-D-ribose 1-diphosphate => Nicotinate D-ribonucleotide + Diphosphate in the cytosol. NAPRTase (EC 2.4.2.11), encoded by WP_015200519.1.

Biomass and maintenance functions
- ATP + H2O => ADP + H+ + Phosphate in the cytosol. Nucleoside-triphosphatase (ATP) (EC 3.6.4.9), encoded by WP_015196698.1 or WP_015197474.1 or WP_015197477.1.
- ATP + H2O => ADP + H+ + Phosphate in the cytosol. ATP maintenance requirement (EC 3.6.1.15, 3.6.1.3, 3.6.1.5), spontaneous (no gene).

Nitrite metabolism
- Nitrate + Reduced thioredoxin => H2O + Nitrite + Oxidized thioredoxin in the cytosol. NTRARz, encoded by WP_015200131.1.

Gluconeogenesis
- H+ + Pyruvate + Lipoamide => CO2 + S-Acetyldihydrolipoamide in the cytosol. Pyruvate dehydrogenase (lipoamide) (EC 1.2.4.1), encoded by WP_015196458.1.
- Coenzyme A + S-Acetyldihydrolipoamide <=> Acetyl-CoA + Dihydrolipoamide in the cytosol. Pyruvate dehydrogenase (dihydrolipoamide) reversible (EC 2.3.1.12), encoded by WP_015200138.1.

TCA cycle
- Nicotinamide adenine dinucleotide + Dihydrolipoamide => H+ + Nicotinamide adenine dinucleotide - reduced + Lipoamide in the cytosol. Pyruvate dehydrogenase (dihydrolipoamide dehydrogenase) reversible (EC 1.8.1.4), encoded by WP_015195867.1 or WP_015199725.1.

Respiration
- ATP + Diphosphate => ADP + Inorganic triphosphate in the cytosol. Polyphosphate kinase, encoded by WP_015196344.1 or WP_015200590.1.
- ATP + Phosphate => ADP + Diphosphate in the cytosol. Polyphosphate kinase, encoded by WP_015196344.1.

Calvin cycle/Pentose phosphate pathway
- ATP + D-Ribulose 5-phosphate => ADP + H+ + D-Ribulose 1,5-bisphosphate in the cytosol. Phosphoribulokinase (EC 2.7.1.19), encoded by WP_015199409.1.

Vitamin B6 metabolism
- O2 + Pyridoxine => Hydrogen peroxide + Pyridoxal in the cytosol. Pyridoxine oxidase (EC 1.4.3.5), encoded by WP_015196508.1 or WP_015199063.1 or WP_015200561.1.

Pyridoxine Metabolism
- 2 Hydrogen peroxide + Pyridoxamine => 2 H2O + Ammonium + 0.5 O2 + Pyridoxal in the cytosol. Pyridoxal oxidase (EC 1.4.3.5), encoded by WP_015199063.1.

Carbon fixation
- O2 + D-Ribulose 1,5-bisphosphate => 2-Phosphoglycolate + 3-Phospho-D-glycerate + 2 H+ in the cytosol. Ribulose-bisphosphate carboxylase (EC 4.1.1.39), encoded by WP_015198619.1 and WP_015198621.1.

Pentose and glucuronate interconversions
- ATP + D-Ribulose => ADP + H+ + D-Ribulose 5-phosphate in the cytosol. RBK Dr (EC 2.7.1.16, 2.7.1.47), no gene assigned.

Secondary transporters
- H+ [extracellular space] + D-Sorbitol [extracellular space] => H+ [cytosol] + D-Sorbitol [cytosol]. D sorbitol transport in via proton symport, no gene assigned.

Glycogen and sucrose metabolism
- D-Fructose 6-phosphate + UDPglucose => H+ + Sucrose 6-phosphate + UDP in the cytosol. Sucrose phosphate synthase (EC 2.4.1.14), encoded by WP_015195965.1.
- H2O + Sucrose 6-phosphate => Phosphate + Sucrose in the cytosol. Sucrose-phosphate phosphatase (EC 3.1.3.24), encoded by WP_015196338.1.

Oxidoreduction of electron transfer metabolites
- H+ + Nicotinamide adenine dinucleotide phosphate - reduced + Succinyl-CoA <=> Coenzyme A + Nicotinamide adenine dinucleotide phosphate + Succinic semialdehyde in the cytosol. Succinyl-coA reductase (NADPH) (EC 1.2.1.76), no gene assigned.

Sulfur Cysteine and methionine metabolism
- 8 H+ + Sulfite + 6 Reduced ferredoxin => 3 H2O + Hydrogen sulfide + 6 Oxidized ferredoxin in the cytosol. Ferredoxin-sulfite reductase (EC 1.8.7.1), encoded by WP_015199650.1.

Cofactor and Prosthetic Group Metabolism
- Hydrogen peroxide + Reduced thioredoxin => 2 H2O + Oxidized thioredoxin in the cytosol. Hydrogen peroxide reductase (thioredoxin) (EC 1.11.1.16), encoded by WP_015196454.1 or (WP_015197793.1 and WP_015199522.1).

ATP-driven transport
- ATP [cytosol] + H2O [cytosol] + L-Threonine [extracellular space] => ADP [cytosol] + H+ [cytosol] + Phosphate [cytosol] + L-Threonine [cytosol]. L-threonine transport via ABC system, encoded by WP_015197525.1 and WP_015198928.1 and WP_015201014.1 and WP_015201016.1 and WP_015201017.1.

Aminosugar metabolism
- H2O + UDP-N-acetyl-D-glucosamine => N-Acetyl-D-mannosamine + H+ + UDP in the cytosol. UDP-N-acetyl-D-glucosamine 2-epimerase (Hydrolysis) (EC 5.1.3.7), encoded by WP_015197607.1.

UREA CYCLE
- 2 H+ + H2O + Urea => CO2 + 2 Ammonium in the cytosol. Urease (EC 3.5.1.5), encoded by WP_015196617.1 and WP_015196620.1 and WP_015199336.1 and WP_015200810.1 and WP_015200811.1 and WP_015200812.1 and WP_041739087.1.

Aromatic Compounds Degradation, Toluene Pathway
- H+ + Nicotinamide adenine dinucleotide - reduced + O2 + Toluene => H2O + Nicotinamide adenine dinucleotide + Benzyl alcohol in the cytosol. Toluene monooxygenase  pWW0 (EC 1.14.13, 1.14.13.), no gene assigned.